One subsystem of EMBL GEMs Selenomonas bovis DSM 23594, a genome-scale metabolic model of Selenomonas bovis DSM 23594: 3 reactions and 3 genes.
The model file names no subsystems; reactions are grouped by the subsystem or pathway that their identifiers have in BiGG, VMH, KEGG or MetaCyc, so a group may be only a fragment of its pathway.

reaction | equation | compartment | EC | gene rule | PMID
Beta-fructofuranosidase | H2O + Alpha,alpha'-Trehalose 6-phosphate -> D-Fructose + D-Glucose 6-phosphate | cytosol | - | WP_019542172.1 | -
Maltose 6  phosphate glucosidase | H2O + Maltose 6'-phosphate -> D-Glucose 6-phosphate + D-Glucose | cytosol | 3.2.1.122 | WP_019542172.1 | -
Alpha glucosidase | H2O + Maltose -> 2 D-Glucose | cytosol | 3.2.1.20 | WP_019542321.1 or WP_019542434.1 | -

Subsystem: Starch and sucrose metabolism